Published model iRC1080: Polyamine metabolism
Organism: an organism that the file does not name
5 reactions and 5 genes.
The model file names no subsystems; reactions are grouped by the subsystem or pathway that their identifiers have in BiGG, VMH, KEGG or MetaCyc, so a group may be only a fragment of its pathway.

- Agmatine + H2O + H+ => N-carbamoylputrescine + Ammonium in the mitochondria. agmatine deiminase, mitochondria (EC 3.5.3.12), encoded by CRv4_Au5.s1.g1160.t1 [CRv4_Au5_DOT_s1_DOT_g1160_DOT_t1].
- N-carbamoylputrescine + H2O + H+ => CO2 + Ammonium + Putrescine in the mitochondria. N-carbamoylputrescine amidase (EC 3.5.1.53), encoded by CRv4_Au5.s12.g3778.t1 [CRv4_Au5_DOT_s12_DOT_g3778_DOT_t1].
- H2O + O2 + Putrescine <=> 4-Aminobutanal + Hydrogen peroxide + Ammonium in the mitochondria. putrescine:oxygen oxidoreductase (EC 1.4.3.10, 1.4.3.22, 1.4.3.6), encoded by CRv4_Au5.s13.g4519.t1 [CRv4_Au5_DOT_s13_DOT_g4519_DOT_t1].
- Agmatine + H2O + H+ => N-carbamoylputrescine + Ammonium in the nucleus. agmatine deiminase, nucleus (EC 3.5.3.12), encoded by CRv4_Au5.s1.g1160.t1 [CRv4_Au5_DOT_s1_DOT_g1160_DOT_t1].
- H+ + L-Ornithine => CO2 + Putrescine in the chloroplast. ornithine decarboxylase, chloroplast (EC 4.1.1.17), encoded by CRv4_Au5.s1.g2348.t1 [CRv4_Au5_DOT_s1_DOT_g2348_DOT_t1] or CRv4_Au5.s3.g10345.t2 [CRv4_Au5_DOT_s3_DOT_g10345_DOT_t2].